One subsystem of AGORA2 Salmonella enterica subsp enterica serovar Montevideo str CT 02035321, a genome-scale metabolic model of Salmonella enterica subsp enterica serovar Montevideo str CT 02035321, version 2.01: 13 reactions and 14 genes.

- 5-amino-1-(5-phospho-D-ribosyl)imidazole + H2O → 4-Amino-5-hydroxymethyl-2-methylpyrimidine + glycolaldehyde + 0.5 O2 + phosphate in the cytosol. 4-amino-5-hydroxymethyl-2-methylpyrimidine synthetase, encoded by SEEM5321_RS01600.
- 4-Amino-5-hydroxymethyl-2-methylpyrimidine + ATP → 4-Amino-2-methyl-5-phosphomethylpyrimidine + ADP + H+ in the cytosol. hydroxymethylpyrimidine kinase (ATP) (EC 2.7.1.49), encoded by SEEM5321_RS07730.
- 4-Amino-2-methyl-5-phosphomethylpyrimidine + ATP → 2-Methyl-4-amino-5-hydroxymethylpyrimidine diphosphate + ADP in the cytosol. phosphomethylpyrimidine kinase (EC 2.7.4.7), encoded by 882860.3.1559_18.peg.
- 2-Methyl-4-amino-5-hydroxymethylpyrimidine diphosphate + 4-Methyl-5-(2-phosphoethyl)-thiazole + H+ → Diphosphate + Thiamin monophosphate in the cytosol. thiamine-phosphate diphosphorylase (EC 2.5.1.3), encoded by SEEM5321_RS01595.
- ATP + Thiamin monophosphate → ADP + Thiamine diphosphate in the cytosol. thiamine-phosphate kinase (EC 2.7.4.16), encoded by SEEM5321_RS12975.
- 2-Methyl-4-amino-5-hydroxymethylpyrimidine diphosphate + 4-Methyl-5-[2-(phosphonooxy)ethyl]-1,3-thiazole-2-carboxylate + 2 H+ ⇌ CO2 + Diphosphate + Thiamin monophosphate in the cytosol. Thiamine-phosphate diphosphorylase, encoded by 882860.3.320_5.peg.
- 5-amino-1-(5-phospho-D-ribosyl)imidazole + H2O + NAD+ → 4-Amino-2-methyl-5-phosphomethylpyrimidine + 2 Formate + 3 H+ + NADH in the cytosol. 4-amino-2-methyl-5-phosphomethylpyrimidine synthetase, no gene assigned.
- 5-amino-1-(5-phospho-D-ribosyl)imidazole + S-Adenosyl-L-methionine → 4-Amino-2-methyl-5-phosphomethylpyrimidine + carbon monoxide + 5-Deoxyadenosine + Formate + 2 H+ + L-methionine in the cytosol. 4-amino-2-methyl-5-phosphomethylpyrimidine synthetase, encoded by 882860.3.321_16.peg.
- 4-Methyl-5-(2-hydroxyethyl)-thiazole + ATP → 4-Methyl-5-(2-phosphoethyl)-thiazole + ADP + H+ in the cytosol. hydroxyethylthiazole kinase (EC 2.7.1.50), encoded by SEEM5321_RS07725.
- Adenylyl-[ThiS protein] + S-sulfanylcysteine-[IscS protein] + NADPH ⇌ AMP + HS-[IscS protein] + NADP+ + Thiocarboxy-[ThiS protein] in the cytosol. tRNA uracil 4-sulfurtransferase, encoded by 882860.3.2644_21.peg.
- 1-deoxy-D-xylulose 5-phosphate + Iminoglycine + Thiocarboxy-[ThiS protein] ⇌ 2-[(2R,5Z)-2-Carboxy-4-methylthiazol-5(2H)-ylidene]ethyl phosphate + 2 H2O + H+ + [ThiS protein] in the cytosol. Thiazole synthase, encoded by 882860.3.317.peg.
- ATP + L-cysteine + 1-deoxy-D-xylulose 5-phosphate + L-tyrosine → 4-Hydroxy-benzyl alcohol + 4-Methyl-5-(2-phosphoethyl)-thiazole + L-alanine + AMP + CO2 + H2O + H+ + Diphosphate in the cytosol. thiazole phosphate synthesis, encoded by unknown gene and SEEM5321_RS01585 and unknown genes and SEEM5321_RS01590 and SEEM5321_RS01580.
- ATP + Thiamin → ADP + H+ + Thiamin monophosphate in the cytosol. thiamine kinase (EC 2.7.1.89), encoded by SEEM5321_RS06980.

Genes: SEEM5321_RS01600, 882860.3.321_16.peg, 882860.3.317.peg, SEEM5321_RS07725, SEEM5321_RS07730, 882860.3.1559_18.peg, 882860.3.2644_21.peg, SEEM5321_RS01585, SEEM5321_RS01590, SEEM5321_RS01580, SEEM5321_RS06980, SEEM5321_RS12975, SEEM5321_RS01595, 882860.3.320_5.peg

Subsystem: Thiamine metabolism